TannulataAnkara (maureencarey/paradigm): Glutamate metabolism
Organism: an organism or community that the file does not name
4 reactions and 4 genes.
The model file names no subsystems; reactions are grouped by the subsystem or pathway that their identifiers have in BiGG, VMH, KEGG or MetaCyc, so a group may be only a fragment of its pathway.

reaction | equation | compartment | EC | gene rule | PMID
UDP N acetylglucosamine diphosphorylase | N-Acetyl-D-glucosamine 1-phosphate + H+ + UTP -> Diphosphate + UDP-N-acetyl-D-galactosamine | cytosol | 2.7.7.23 | TA20605-t26_1-p1 | -
Glutamate dehydrogenase  NAD | L-Glutamate + H2O + NAD+ -> 2-Oxoglutarate + H+ + NADH + Ammonium | cytosol | 1.4.1.4, 1.4.1.3, 1.4.1.2 | TA11105-t26_1-p1 | -
Glutamyl-tRNA(Gln) amidotransferase | ATP + L-Glutamine + L-Glutamyl-tRNA(Gln) + H2O -> ADP + L-Glutaminyl-tRNA(Gln) + L-Glutamate + H+ + Phosphate | cytosol | 6.3.5.7 | (TA11065-t26_1-p1 and TA19745-t26_1-p1) or TA11065-t26_1-p1 | -
Glutamine synthetase | ATP + L-Glutamate + Ammonium -> ADP + L-Glutamine + H+ + Phosphate | cytosol | 6.3.1.2 | - | -